A KEGG organism pathway
Organism: Actinomyces sp. HMT897 (Prokaryotes > Bacteria > Actinomycetota > Actinomyces)
Projected from a reference pathway through KEGG orthologs, so not all of it need apply to this organism.
Only part of this genome's gene assignments is listed here. (part 2 of 2)

Further reactions
* trans,trans-Farnesyl diphosphate <=> di-trans,poly-cis-Undecaprenyl diphosphate. trans,trans-Farnesyl diphosphate + 8 Isopentenyl diphosphate <=> di-trans,poly-cis-Undecaprenyl diphosphate + 8 Diphosphate (R06447, EC 2.5.1.31). Catalysed by undecaprenyl diphosphate synthase: uppS (JJJ15_00180).
* Acetyl-CoA <=> Malonyl-CoA. ATP + Acetyl-CoA + HCO3- <=> ADP + Orthophosphate + Malonyl-CoA (R00742, EC 6.4.1.2). Catalysed by acetyl-CoA/propionyl-CoA/long-chain acyl-CoA carboxylase, biotin carboxylase, biotin carboxyl carrier protein: JJJ15_00865.
* L-Aspartate <=> Oxaloacetate. L-Aspartate + 2-Oxoglutarate <=> Oxaloacetate + L-Glutamate (R00355, EC 2.6.1.1). Catalysed by aspartate aminotransferase: JJJ15_04730.
* Pyruvate <=> Phosphoenolpyruvate. ATP + Pyruvate <=> ADP + Phosphoenolpyruvate (R00200, EC 2.7.1.40). Catalysed by pyruvate kinase: pyk (JJJ15_01170).
* Pyruvate <=> Acetyl-CoA. Pyruvate + CoA + NAD+ <=> Acetyl-CoA + CO2 + NADH + H+ (R00209, EC 1.2.1.104). Catalysed by pyruvate dehydrogenase E1 component: aceE (JJJ15_01830); dihydrolipoyl dehydrogenase: lpdA; pyruvate dehydrogenase E2 component (dihydrolipoyllysine-residue acetyltransferase): sucB (JJJ15_01395).
* Oxaloacetate <=> Phosphoenolpyruvate. GTP + Oxaloacetate <=> GDP + Phosphoenolpyruvate + CO2 (R00431, EC 4.1.1.32). Catalysed by phosphoenolpyruvate carboxykinase (GTP): JJJ15_08950, JJJ15_11475.
* Oxaloacetate <=> Phosphoenolpyruvate. ITP + Oxaloacetate <=> IDP + Phosphoenolpyruvate + CO2 (R00726, EC 4.1.1.32). Catalysed by phosphoenolpyruvate carboxykinase (GTP): JJJ15_08950, JJJ15_11475.
* L-Tyrosine <=> 3-(4-Hydroxyphenyl)pyruvate. L-Tyrosine + 2-Oxoglutarate <=> 3-(4-Hydroxyphenyl)pyruvate + L-Glutamate (R00734, EC 2.6.1.1, 2.6.1.9). Catalysed by aspartate aminotransferase: JJJ15_04730; histidinol-phosphate aminotransferase: hisC, JJJ15_12380.
* Isopentenyl diphosphate + Geranyl diphosphate <=> 2-cis,6-trans-Farnesyl diphosphate. Geranyl diphosphate + Isopentenyl diphosphate <=> 2-cis,6-trans-Farnesyl diphosphate + Diphosphate (R08528, EC 2.5.1.68). Catalysed by short-chain Z-isoprenyl diphosphate synthase: uppS (JJJ15_08235).
* Dimethylallyl diphosphate <=> tRNA containing 6-isopentenyladenosine. Dimethylallyl diphosphate + tRNA adenine <=> Diphosphate + tRNA containing 6-isopentenyladenosine (R01122, EC 2.5.1.75). Catalysed by tRNA dimethylallyltransferase: miaA (JJJ15_12020).
* Dimethylallyl diphosphate <=> 1-Hydroxy-2-methyl-2-butenyl 4-diphosphate. Dimethylallyl diphosphate + 2 Oxidized ferredoxin + H2O <=> 1-Hydroxy-2-methyl-2-butenyl 4-diphosphate + 2 Reduced ferredoxin + 2 H+ (R08210, EC 1.17.7.4). Catalysed by 4-hydroxy-3-methylbut-2-en-1-yl diphosphate reductase: JJJ15_08260.
* Menaquinone <=> Menaquinol. Menaquinone + H+ + NADH <=> Menaquinol + NAD+ (R02964, EC 1.6.5.2). Catalysed by NAD(P)H dehydrogenase (quinone): JJJ15_00975.
* Phylloquinol <=> Phylloquinone. Phylloquinone + NADH + H+ <=> Phylloquinol + NAD+ (R03816, EC 1.6.5.2). Catalysed by NAD(P)H dehydrogenase (quinone): JJJ15_00975.
* 2-Oxoglutarate <=> Succinyl-CoA. 2-Oxoglutarate + CoA + NAD+ <=> Succinyl-CoA + CO2 + NADH + H+ (R08549, EC 1.2.1.105). Catalysed by dihydrolipoyl dehydrogenase: lpdA; multifunctional 2-oxoglutarate metabolism enzyme: JJJ15_11230.
* L-Glutamate <=> L-Glutamyl 5-phosphate. ATP + L-Glutamate <=> ADP + L-Glutamyl 5-phosphate (R00239, EC 2.7.2.11). Catalysed by glutamate 5-kinase: proB (JJJ15_02110).
* L-Glutamate <=> N-Acetyl-L-glutamate. Acetyl-CoA + L-Glutamate <=> CoA + N-Acetyl-L-glutamate (R00259, EC 2.3.1.1). Catalysed by glutamate N-acetyltransferase / amino-acid N-acetyltransferase: argJ (JJJ15_12515).
* N-Acetyl-L-glutamate <=> N-Acetyl-L-glutamate 5-phosphate. ATP + N-Acetyl-L-glutamate <=> ADP + N-Acetyl-L-glutamate 5-phosphate (R02649, EC 2.7.2.8). Catalysed by acetylglutamate kinase: argB (JJJ15_12520).
* 3-Phospho-D-glycerate <=> 3-Phospho-D-glyceroyl phosphate. ATP + 3-Phospho-D-glycerate <=> ADP + 3-Phospho-D-glyceroyl phosphate (R01512, EC 2.7.2.3). Catalysed by phosphoglycerate kinase: JJJ15_00725.
* 3-Phospho-D-glycerate <=> 3-Phosphonooxypyruvate. 3-Phospho-D-glycerate + NAD+ <=> 3-Phosphonooxypyruvate + NADH + H+ (R01513, EC 1.1.1.95). Catalysed by D-3-phosphoglycerate dehydrogenase / 2-oxoglutarate reductase: JJJ15_06830.
* L-Serine <=> Pyruvate. L-Serine <=> Pyruvate + Ammonia (R00220, EC 4.3.1.17, 4.3.1.19). Catalysed by L-serine dehydratase: JJJ15_07075; threonine dehydratase: ilvA (JJJ15_08190).
* L-Serine <=> O-Phospho-L-serine. O-Phospho-L-serine + H2O <=> L-Serine + Orthophosphate (R00582, EC 3.1.3.3). Catalysed by phosphoserine phosphatase: serB (JJJ15_00230).
* O-Phospho-L-serine <=> 3-Phosphonooxypyruvate. O-Phospho-L-serine + 2-Oxoglutarate <=> 3-Phosphonooxypyruvate + L-Glutamate (R04173, EC 2.6.1.52). Catalysed by phosphoserine aminotransferase: serC (JJJ15_06835).
* L-Cystathionine <=> L-Homocysteine. L-Cystathionine + H2O <=> L-Homocysteine + Ammonia + Pyruvate (R01286, EC 4.4.1.13). Catalysed by cysteine-S-conjugate beta-lyase: JJJ15_06145.
* 2-(2'-Methylthio)ethylmalic acid <=> 3-(2'-Methylthio)ethylmalic acid (R08620, EC 4.2.1.170). Catalysed by 3-isopropylmalate/(R)-2-methylmalate dehydratase large subunit: leuC.
* 2-Oxo-5-methylthiopentanoic acid <=> Homomethionine. 2-Oxo-5-methylthiopentanoic acid + L-Amino acid <=> Homomethionine + 2-Oxo acid (R08622, EC 2.6.1.-). Catalysed by branched-chain amino acid aminotransferase: JJJ15_02645.
* L-Homocysteine <=> L-Methionine. 5-Methyltetrahydropteroyltri-L-glutamate + L-Homocysteine <=> Tetrahydropteroyltri-L-glutamate + L-Methionine (R04405, EC 2.1.1.14). Catalysed by 5-methyltetrahydropteroyltriglutamate--homocysteine methyltransferase: metE (JJJ15_09275).
* D-Glycerate <=> 2-Phospho-D-glycerate. D-Glycerate + ATP <=> 2-Phospho-D-glycerate + ADP (R08572, EC 2.7.1.165). Catalysed by glycerate 2-kinase: JJJ15_00840, JJJ15_12735.
* 2-Phospho-D-glycerate <=> Phosphoenolpyruvate. 2-Phospho-D-glycerate <=> Phosphoenolpyruvate + H2O (R00658, EC 4.2.1.11). Catalysed by enolase 1/2/3: eno (JJJ15_08040).
* 2-Phospho-D-glycerate <=> 3-Phospho-D-glycerate (R01518, EC 5.4.2.11). Catalysed by 2,3-bisphosphoglycerate-dependent phosphoglycerate mutase: JJJ15_08035.
* Ammonia <=> Carbamoyl phosphate. ATP + Ammonia + HCO3- <=> ADP + Carbamoyl phosphate + H2O (R00150, EC 2.7.2.2). Catalysed by carbamate kinase: JJJ15_02680.
* Ammonia <=> L-Glutamine. L-Glutamine + H2O <=> L-Glutamate + Ammonia (R00256, EC 3.5.1.2, 6.3.5.5). Catalysed by carbamoyl-phosphate synthase large subunit: carB; carbamoyl-phosphate synthase small subunit: carA; phosphoribosylformylglycinamidine synthase subunit PurQ / glutaminase: purQ (JJJ15_09005).
* L-Proline <=> (S)-1-Pyrroline-5-carboxylate. L-Proline + NAD+ <=> (S)-1-Pyrroline-5-carboxylate + NADH + H+ (R01248, EC 1.5.1.2). Catalysed by pyrroline-5-carboxylate reductase: proC (JJJ15_10870).
* L-Proline <=> (S)-1-Pyrroline-5-carboxylate. L-Proline + NADP+ <=> (S)-1-Pyrroline-5-carboxylate + NADPH + H+ (R01251, EC 1.5.1.2). Catalysed by pyrroline-5-carboxylate reductase: proC.
* L-Proline <=> (S)-1-Pyrroline-5-carboxylate. L-Proline + Quinone <=> (S)-1-Pyrroline-5-carboxylate + Hydroquinone (R01253, EC 1.5.5.2). Catalysed by RHH-type transcriptional regulator, proline utilization regulon repressor / proline dehydrogenase / delta 1-pyrroline-5-carboxylate dehydrogenase: JJJ15_00145.
* ATP + Glycerol <=> ADP + sn-Glycerol 3-phosphate (R00847, EC 2.7.1.30). Catalysed by glycerol kinase: glpK (JJJ15_04015).
* Links sn-Glycerol 3-phosphate and Glycerol. sn-Glycerol 3-phosphate + H2O <=> Glycerol + Orthophosphate (R00841, EC 3.1.3.21). Catalysed by glycerol-1-phosphatase: JJJ15_12600.
* Phosphatidate <=> CDP-diacylglycerol. CTP + Phosphatidate <=> Diphosphate + CDP-diacylglycerol (R01799, EC 2.7.7.41). Catalysed by phosphatidate cytidylyltransferase: JJJ15_10950.
* CDP-diacylglycerol <=> Phosphatidylcholine. CDP-diacylglycerol + Choline <=> CMP + Phosphatidylcholine (R05794, EC 2.7.8.24). Catalysed by phosphatidylcholine synthase: JJJ15_09075.
* Phosphatidate <=> 1-Acyl-sn-glycerol 3-phosphate. Phosphatidate + CoA <=> 1-Acyl-sn-glycerol 3-phosphate + Acyl-CoA (R02241, EC 2.3.1.51). Catalysed by 1-acyl-sn-glycerol-3-phosphate acyltransferase: JJJ15_00310.
* 1,2-Diacyl-sn-glycerol <=> Phosphatidate. ATP + 1,2-Diacyl-sn-glycerol <=> ADP + Phosphatidate (R02240, EC 2.7.1.107). Catalysed by diacylglycerol kinase (ATP): JJJ15_00515.
* ADP <=> ATP. ATP + NDP <=> ADP + Nucleoside triphosphate (R00331, EC 2.7.4.6). Catalysed by nucleoside-diphosphate kinase: ndk (JJJ15_03350).
* L-Glutamate 5-semialdehyde <=> L-Glutamyl 5-phosphate. L-Glutamate 5-semialdehyde + Orthophosphate + NADP+ <=> L-Glutamyl 5-phosphate + NADPH + H+ (R03313, EC 1.2.1.41). Catalysed by glutamate-5-semialdehyde dehydrogenase: JJJ15_02105.
* S-Adenosylmethioninamine + Putrescine <=> Spermidine. S-Adenosylmethioninamine + Putrescine <=> 5'-Methylthioadenosine + Spermidine (R01920, EC 2.5.1.16). Catalysed by spermidine synthase: JJJ15_05665.
* sn-Glycerol 3-phosphate <=> Glycerone phosphate. sn-Glycerol 3-phosphate + NAD+ <=> Glycerone phosphate + NADH + H+ (R00842, EC 1.1.1.94). Catalysed by glycerol-3-phosphate dehydrogenase (NAD(P)+): JJJ15_02285.
* sn-Glycerol 3-phosphate <=> Glycerone phosphate. sn-Glycerol 3-phosphate + NADP+ <=> Glycerone phosphate + NADPH + H+ (R00844, EC 1.1.1.94). Catalysed by glycerol-3-phosphate dehydrogenase (NAD(P)+): JJJ15_02285.
* sn-Glycerol 3-phosphate <=> Glycerone phosphate. sn-Glycerol 3-phosphate + FAD <=> Glycerone phosphate + FADH2 (R00848, EC 1.1.5.3). Catalysed by glycerol-3-phosphate dehydrogenase: JJJ15_04010.
* D-Ribulose 5-phosphate <=> D-Xylulose 5-phosphate (R01529, EC 5.1.3.1). Catalysed by ribulose-phosphate 3-epimerase: rpe (JJJ15_00885).
* 2-Polyprenyl-6-methoxy-1,4-benzoquinone <=> 2-Polyprenyl-3-methyl-6-methoxy-1,4-benzoquinone. 2-Polyprenyl-6-methoxy-1,4-benzoquinone + S-Adenosyl-L-methionine <=> 2-Polyprenyl-3-methyl-6-methoxy-1,4-benzoquinone + S-Adenosyl-L-homocysteine (R08774). Catalysed by demethylmenaquinone methyltransferase / 2-methoxy-6-polyprenyl-1,4-benzoquinol methylase: JJJ15_04740.
* D-Fructose 6-phosphate <=> D-Fructose 1,6-bisphosphate. ATP + D-Fructose 6-phosphate <=> ADP + D-Fructose 1,6-bisphosphate (R00756, EC 2.7.1.11). Catalysed by 6-phosphofructokinase 1: JJJ15_11490; ATP-dependent phosphofructokinase / diphosphate-dependent phosphofructokinase: JJJ15_00495.
* D-Fructose 1,6-bisphosphate <=> Glycerone phosphate + D-Glyceraldehyde 3-phosphate (R01068, EC 4.1.2.13). Catalysed by fructose-bisphosphate aldolase, class I: JJJ15_03060; fructose-bisphosphate aldolase, class II: fbaA (JJJ15_08840).
* D-Glyceraldehyde 3-phosphate <=> Glycerone phosphate (R01015, EC 5.3.1.1). Catalysed by triosephosphate isomerase (TIM): JJJ15_00720.
* D-Glyceraldehyde 3-phosphate <=> 3-Phospho-D-glyceroyl phosphate. D-Glyceraldehyde 3-phosphate + Orthophosphate + NAD+ <=> 3-Phospho-D-glyceroyl phosphate + NADH + H+ (R01061, EC 1.2.1.12). Catalysed by glyceraldehyde 3-phosphate dehydrogenase (phosphorylating): gap (JJJ15_00730).
* D-Glyceraldehyde 3-phosphate + D-Fructose 6-phosphate <=> D-Erythrose 4-phosphate + D-Xylulose 5-phosphate. D-Fructose 6-phosphate + D-Glyceraldehyde 3-phosphate <=> D-Erythrose 4-phosphate + D-Xylulose 5-phosphate (R01067, EC 2.2.1.1). Catalysed by transketolase: JJJ15_03965.
* D-Glyceraldehyde 3-phosphate + Sedoheptulose 7-phosphate <=> D-Xylulose 5-phosphate + D-Ribose 5-phosphate. Sedoheptulose 7-phosphate + D-Glyceraldehyde 3-phosphate <=> D-Ribose 5-phosphate + D-Xylulose 5-phosphate (R01641, EC 2.2.1.1). Catalysed by transketolase: JJJ15_03965.
* D-Ribose 5-phosphate <=> 5-Phospho-alpha-D-ribose 1-diphosphate. ATP + D-Ribose 5-phosphate <=> AMP + 5-Phospho-alpha-D-ribose 1-diphosphate (R01049, EC 2.7.6.1). Catalysed by ribose-phosphate pyrophosphokinase: JJJ15_06175.
* D-Ribose 5-phosphate <=> D-Ribulose 5-phosphate (R01056, EC 5.3.1.6). Catalysed by ribose 5-phosphate isomerase B: JJJ15_08540, JJJ15_10710, JJJ15_11890.
* D-Fructose 6-phosphate <=> D-Fructose 1,6-bisphosphate. Diphosphate + D-Fructose 6-phosphate <=> Orthophosphate + D-Fructose 1,6-bisphosphate (R00764, EC 2.7.1.90). Catalysed by diphosphate-dependent phosphofructokinase: JJJ15_00315; ATP-dependent phosphofructokinase / diphosphate-dependent phosphofructokinase: JJJ15_00495.
* L-2-Aminoadipate <=> 2-Oxoadipate. L-2-Aminoadipate + 2-Oxoglutarate <=> 2-Oxoadipate + L-Glutamate (R01939, EC 2.6.1.39). Catalysed by 2-aminoadipate transaminase: JJJ15_06910.
* 2-Oxoadipate <=> Glutaryl-CoA. 2-Oxoadipate + CoA + NAD+ <=> Glutaryl-CoA + CO2 + NADH + H+ (R01933, EC 1.2.1.-). Catalysed by dihydrolipoyl dehydrogenase: lpdA.
* Indole <=> L-Tryptophan. L-Serine + Indole <=> L-Tryptophan + H2O (R00674, EC 4.2.1.20). Catalysed by tryptophan synthase alpha chain: trpA; tryptophan synthase beta chain: trpB.
* S-Adenosyl-L-methionine <=> S-Adenosylmethioninamine. S-Adenosyl-L-methionine + H+ <=> S-Adenosylmethioninamine + CO2 (R00178, EC 4.1.1.50). Catalysed by S-adenosylmethionine decarboxylase: JJJ15_05645.
* meso-2,6-Diaminoheptanedioate <=> L-2-Amino-6-oxoheptanedioate. meso-2,6-Diaminoheptanedioate + NADP+ + H2O <=> L-2-Amino-6-oxoheptanedioate + Ammonia + NADPH + H+ (R02755, EC 1.4.1.16). Catalysed by diaminopimelate dehydrogenase: JJJ15_08460.
* L-Arginine <=> L-Citrulline. L-Arginine + H2O <=> L-Citrulline + Ammonia (R00552, EC 3.5.3.6). Catalysed by arginine deiminase: JJJ15_04770.
* Propanoyl-CoA <=> (S)-Methylmalonyl-CoA. ATP + Propanoyl-CoA + HCO3- <=> ADP + Orthophosphate + (S)-Methylmalonyl-CoA (R01859, EC 6.4.1.3). Catalysed by propionyl-CoA carboxylase beta subunit: JJJ15_00860; acetyl-CoA/propionyl-CoA/long-chain acyl-CoA carboxylase, biotin carboxylase, biotin carboxyl carrier protein: JJJ15_00865.
* Prephenate <=> 3-(4-Hydroxyphenyl)pyruvate. Prephenate + NAD+ <=> 3-(4-Hydroxyphenyl)pyruvate + CO2 + NADH + H+ (R01728, EC 1.3.1.12). Catalysed by prephenate dehydrogenase: JJJ15_00685.
* Isocitrate <=> Oxalosuccinate. Isocitrate + NADP+ <=> Oxalosuccinate + NADPH + H+ (R01899, EC 1.1.1.42). Catalysed by isocitrate dehydrogenase: JJJ15_11185.
* Oxalosuccinate <=> 2-Oxoglutarate. Oxalosuccinate <=> 2-Oxoglutarate + CO2 (R00268, EC 1.1.1.42). Catalysed by isocitrate dehydrogenase: JJJ15_11185.
* (S)-Malate <=> Fumarate. (S)-Malate <=> Fumarate + H2O (R01082, EC 4.2.1.2). Catalysed by fumarate hydratase, class II: fumC (JJJ15_03430).
* D-Glucose 1-phosphate <=> alpha-D-Glucose 6-phosphate (R00959, EC 5.4.2.2). Catalysed by phosphoglucomutase: JJJ15_06635.
* alpha-D-Glucose 6-phosphate <=> beta-D-Glucose 6-phosphate (R02739, EC 5.1.3.15, 5.3.1.9). Catalysed by glucose-6-phosphate 1-epimerase: JJJ15_01295; glucose-6-phosphate isomerase: pgi (JJJ15_00355).
* beta-D-Glucose 6-phosphate <=> D-Glucono-1,5-lactone 6-phosphate. beta-D-Glucose 6-phosphate + NADP+ <=> D-Glucono-1,5-lactone 6-phosphate + NADPH + H+ (R02736, EC 1.1.1.363, 1.1.1.49). Catalysed by glucose-6-phosphate 1-dehydrogenase: JJJ15_00410.
* D-Glucono-1,5-lactone 6-phosphate <=> 6-Phospho-D-gluconate. D-Glucono-1,5-lactone 6-phosphate + H2O <=> 6-Phospho-D-gluconate (R02035, EC 3.1.1.31). Catalysed by 6-phosphogluconolactonase: pgl (JJJ15_00400).
* 6-Phospho-D-gluconate <=> D-Ribulose 5-phosphate. 6-Phospho-D-gluconate + NADP+ <=> D-Ribulose 5-phosphate + CO2 + NADPH + H+ (R01528, EC 1.1.1.44). Catalysed by 6-phosphogluconate dehydrogenase: gndA (JJJ15_00415).
* 6-Phospho-D-gluconate <=> D-Ribulose 5-phosphate. 6-Phospho-D-gluconate + NAD+ <=> D-Ribulose 5-phosphate + CO2 + NADH + H+ (R10221, EC 1.1.1.343). Catalysed by 6-phosphogluconate dehydrogenase: gndA.
* beta-D-Glucose 6-phosphate <=> D-Glucono-1,5-lactone 6-phosphate. beta-D-Glucose 6-phosphate + NAD+ <=> D-Glucono-1,5-lactone 6-phosphate + NADH + H+ (R10907, EC 1.1.1.363). Catalysed by glucose-6-phosphate 1-dehydrogenase: JJJ15_00410.
* alpha-D-Glucose 6-phosphate <=> beta-D-Fructose 6-phosphate (R02740, EC 5.3.1.9). Catalysed by glucose-6-phosphate isomerase: pgi.
* alpha-D-Glucose 6-phosphate <=> D-Fructose 6-phosphate (R13199, EC 5.3.1.9). Catalysed by glucose-6-phosphate isomerase: pgi.
* D-Glucose 1-phosphate <=> D-Glucose 6-phosphate (R08639, EC 5.4.2.2). Catalysed by phosphoglucomutase: JJJ15_06635.
* D-Glucose 6-phosphate <=> D-Glucose. ATP + D-Glucose <=> ADP + D-Glucose 6-phosphate (R00299, EC 2.7.1.2). Catalysed by glucokinase: JJJ15_07145, JJJ15_11030.
* D-Glucose 6-phosphate <=> D-Fructose 6-phosphate (R00771, EC 5.3.1.9). Catalysed by glucose-6-phosphate isomerase: pgi.
* D-Glucose 6-phosphate <=> 1D-myo-Inositol 3-phosphate (R07324, EC 5.5.1.4). Catalysed by myo-inositol-1-phosphate synthase: JJJ15_07245.
* 1D-myo-Inositol 3-phosphate <=> myo-Inositol. 1D-myo-Inositol 3-phosphate + H2O <=> myo-Inositol + Orthophosphate (R01187, EC 3.1.3.25). Catalysed by myo-inositol-1(or 4)-monophosphatase: JJJ15_00800.
* Starch <=> D-Glucose 1-phosphate. Starch + Orthophosphate <=> Amylose + D-Glucose 1-phosphate (R02111, EC 2.4.1.1). Catalysed by glycogen phosphorylase: JJJ15_11705; 4-alpha-glucanotransferase: malQ (JJJ15_10645).
* Starch <=> Maltose + Dextrin. Starch <=> Dextrin + Maltose (R02112, EC 3.2.1.133). Catalysed by cyclomaltodextrinase / maltogenic alpha-amylase / neopullulanase: JJJ15_09805.
* Maltodextrin <=> Maltose. Maltodextrin + H2O <=> Maltose (R11262, EC 3.2.1.133). Catalysed by cyclomaltodextrinase / maltogenic alpha-amylase / neopullulanase: JJJ15_09805.
* L-Homoserine <=> O-Succinyl-L-homoserine. Succinyl-CoA + L-Homoserine <=> CoA + O-Succinyl-L-homoserine (R01777, EC 2.3.1.46). Catalysed by homoserine O-acetyltransferase/O-succinyltransferase: JJJ15_09295.
* O-Succinyl-L-homoserine <=> Succinate + L-Cystathionine. O-Succinyl-L-homoserine + L-Cysteine <=> L-Cystathionine + Succinate (R03260, EC 2.5.1.48). Catalysed by cystathionine gamma-synthase: JJJ15_06150.
* Succinate <=> Succinyl-CoA. ATP + Succinate + CoA <=> ADP + Orthophosphate + Succinyl-CoA (R00405, EC 6.2.1.5). Catalysed by succinyl-CoA synthetase alpha subunit: sucD (JJJ15_11620); succinyl-CoA synthetase beta subunit: sucC (JJJ15_11615).
* Succinate <=> Fumarate. Quinone + Succinate <=> Hydroquinone + Fumarate (R02164, EC 1.3.5.1). Catalysed by succinate dehydrogenase flavoprotein subunit: JJJ15_04075; succinate dehydrogenase iron-sulfur subunit: JJJ15_04070.
* L-Threonine <=> 2-Oxobutanoate. L-Threonine <=> 2-Oxobutanoate + Ammonia (R00996, EC 4.3.1.19). Catalysed by threonine dehydratase: ilvA.
* Fe-coproporphyrin III <=> Coproporphyrin III. Fe-coproporphyrin III + 2 H+ <=> Coproporphyrin III + Fe2+ (R11329, EC 4.99.1.9). Catalysed by protoporphyrin/coproporphyrin ferrochelatase: hemH.
* Aminofructose 6-phosphate <=> Iminoerythrose 4-phosphate. Aminofructose 6-phosphate + D-Ribose 5-phosphate <=> Iminoerythrose 4-phosphate + Sedoheptulose 7-phosphate (R06590, EC 2.2.1.1). Catalysed by transketolase: JJJ15_03965.
* AMP <=> ADP. ATP + AMP <=> 2 ADP (R00127, EC 2.7.4.3). Catalysed by adenylate kinase: JJJ15_04240.
* IMP <=> 1-(5'-Phosphoribosyl)-5-formamido-4-imidazolecarboxamide. IMP + H2O <=> 1-(5'-Phosphoribosyl)-5-formamido-4-imidazolecarboxamide (R01127, EC 3.5.4.10). Catalysed by phosphoribosylaminoimidazolecarboxamide formyltransferase / IMP cyclohydrolase: purH (JJJ15_11630).
* IMP <=> Xanthosine 5'-phosphate. IMP + NAD+ + H2O <=> Xanthosine 5'-phosphate + NADH + H+ (R01130, EC 1.1.1.205). Catalysed by IMP dehydrogenase: guaB (JJJ15_04030).
* Xanthosine 5'-phosphate <=> Xanthine. Xanthosine 5'-phosphate + Diphosphate <=> Xanthine + 5-Phospho-alpha-D-ribose 1-diphosphate (R02142, EC 2.4.2.8). Catalysed by hypoxanthine phosphoribosyltransferase: hpt (JJJ15_09320).
* Xanthosine <=> Xanthine. Xanthosine + Orthophosphate <=> Xanthine + alpha-D-Ribose 1-phosphate (R02297, EC 2.4.2.1). Catalysed by purine-nucleoside phosphorylase: JJJ15_03440, JJJ15_06005; purine-nucleoside phosphorylase: JJJ15_01780.
* L-Asparagine <=> L-Aspartate. L-Asparagine + H2O <=> L-Aspartate + Ammonia (R00485, EC 3.5.1.1). Catalysed by L-asparaginase: JJJ15_05905.
* (S)-Lactate <=> Pyruvate. (S)-Lactate + NAD+ <=> Pyruvate + NADH + H+ (R00703, EC 1.1.1.27). Catalysed by L-lactate dehydrogenase: JJJ15_02405.
* 5-Phosphoribosylamine <=> 5-Phospho-alpha-D-ribose 1-diphosphate. 5-Phosphoribosylamine + Diphosphate + L-Glutamate <=> L-Glutamine + 5-Phospho-alpha-D-ribose 1-diphosphate + H2O (R01072, EC 2.4.2.14). Catalysed by amidophosphoribosyltransferase: purF (JJJ15_09125).
* L-Leucine <=> 4-Methyl-2-oxopentanoate. L-Leucine + 2-Oxoglutarate <=> 4-Methyl-2-oxopentanoate + L-Glutamate (R01090, EC 2.6.1.42). Catalysed by branched-chain amino acid aminotransferase: JJJ15_02645.
* alpha-D-Glucose <=> beta-D-Glucose (R01602, EC 5.1.3.3). Catalysed by aldose 1-epimerase: JJJ15_03830.
* beta-D-Glucose <=> beta-D-Glucose 6-phosphate. ATP + beta-D-Glucose <=> ADP + beta-D-Glucose 6-phosphate (R01600, EC 2.7.1.2). Catalysed by glucokinase: JJJ15_07145, JJJ15_11030.
* beta-D-Glucose <=> beta-D-Glucose 6-phosphate. Polyphosphate + beta-D-Glucose <=> Polyphosphate + beta-D-Glucose 6-phosphate (R02187, EC 2.7.1.63). Catalysed by polyphosphate glucokinase: JJJ15_04185, JJJ15_08670.
* Apo-[acyl-carrier protein] <=> Acyl-carrier protein. CoA + Apo-[acyl-carrier protein] <=> Adenosine 3',5'-bisphosphate + Acyl-carrier protein (R01625, EC 2.7.8.7). Catalysed by holo-[acyl-carrier protein] synthase: JJJ15_00850, JJJ15_04120.
* alpha-D-Glucose <=> alpha-D-Glucose 6-phosphate. ATP + alpha-D-Glucose <=> ADP + alpha-D-Glucose 6-phosphate (R01786, EC 2.7.1.2). Catalysed by glucokinase: JJJ15_07145, JJJ15_11030.
* alpha-D-Glucose <=> alpha-D-Glucose 6-phosphate. Polyphosphate + alpha-D-Glucose <=> Polyphosphate + alpha-D-Glucose 6-phosphate (R02189, EC 2.7.1.63). Catalysed by polyphosphate glucokinase: JJJ15_04185, JJJ15_08670.
* N-Acetylornithine <=> N-Acetyl-L-glutamate 5-semialdehyde. N-Acetylornithine + 2-Oxoglutarate <=> N-Acetyl-L-glutamate 5-semialdehyde + L-Glutamate (R02283, EC 2.6.1.11). Catalysed by acetylornithine/N-succinyldiaminopimelate aminotransferase: JJJ15_12525.
* 5-Phosphoribosylamine <=> 5'-Phosphoribosylglycinamide. ATP + 5-Phosphoribosylamine + Glycine <=> ADP + Orthophosphate + 5'-Phosphoribosylglycinamide (R04144, EC 6.3.4.13). Catalysed by phosphoribosylamine---glycine ligase: purD (JJJ15_08960).
* 5'-Phosphoribosyl-N-formylglycinamide <=> 2-(Formamido)-N1-(5'-phosphoribosyl)acetamidine. ATP + 5'-Phosphoribosyl-N-formylglycinamide + L-Glutamine + H2O <=> ADP + Orthophosphate + 2-(Formamido)-N1-(5'-phosphoribosyl)acetamidine + L-Glutamate (R04463, EC 6.3.5.3). Catalysed by phosphoribosylformylglycinamidine synthase subunit PurS: JJJ15_09000; phosphoribosylformylglycinamidine synthase subunit PurQ / glutaminase: purQ; phosphoribosylformylglycinamidine synthase subunit PurL: purL (JJJ15_09035).
* 2-(Formamido)-N1-(5'-phosphoribosyl)acetamidine <=> Aminoimidazole ribotide. ATP + 2-(Formamido)-N1-(5'-phosphoribosyl)acetamidine <=> ADP + Orthophosphate + Aminoimidazole ribotide (R04208, EC 6.3.3.1). Catalysed by phosphoribosylformylglycinamidine cyclo-ligase: JJJ15_09130.
* Aminoimidazole ribotide <=> 5-Carboxyamino-1-(5-phospho-D-ribosyl)imidazole. ATP + Aminoimidazole ribotide + HCO3- <=> ADP + Orthophosphate + 5-Carboxyamino-1-(5-phospho-D-ribosyl)imidazole (R07404, EC 6.3.4.18). Catalysed by 5-(carboxyamino)imidazole ribonucleotide synthase: JJJ15_03720.
* 5-Carboxyamino-1-(5-phospho-D-ribosyl)imidazole <=> 1-(5-Phospho-D-ribosyl)-5-amino-4-imidazolecarboxylate (R07405, EC 5.4.99.18). Catalysed by 5-(carboxyamino)imidazole ribonucleotide mutase: purE (JJJ15_03715).
* 1-(5-Phospho-D-ribosyl)-5-amino-4-imidazolecarboxylate <=> 1-(5'-Phosphoribosyl)-5-amino-4-(N-succinocarboxamide)-imidazole. ATP + 1-(5-Phospho-D-ribosyl)-5-amino-4-imidazolecarboxylate + L-Aspartate <=> ADP + Orthophosphate + 1-(5'-Phosphoribosyl)-5-amino-4-(N-succinocarboxamide)-imidazole (R04591, EC 6.3.2.6). Catalysed by phosphoribosylaminoimidazole-succinocarboxamide synthase: JJJ15_08975.
* 1-(5'-Phosphoribosyl)-5-amino-4-imidazolecarboxamide <=> 1-(5'-Phosphoribosyl)-5-formamido-4-imidazolecarboxamide. 10-Formyltetrahydrofolate + 1-(5'-Phosphoribosyl)-5-amino-4-imidazolecarboxamide <=> Tetrahydrofolate + 1-(5'-Phosphoribosyl)-5-formamido-4-imidazolecarboxamide (R04560, EC 2.1.2.3). Catalysed by phosphoribosylaminoimidazolecarboxamide formyltransferase / IMP cyclohydrolase: purH.
* 5'-Phosphoribosylglycinamide <=> 5'-Phosphoribosyl-N-formylglycinamide. Formate + ATP + 5'-Phosphoribosylglycinamide <=> ADP + Orthophosphate + 5'-Phosphoribosyl-N-formylglycinamide (R06974, EC 6.3.1.21). Catalysed by phosphoribosylglycinamide formyltransferase 2: purT (JJJ15_00750).
* 2-Octaprenyl-6-methoxy-1,4-benzoquinone <=> 2-Octaprenyl-3-methyl-6-methoxy-1,4-benzoquinone. 2-Octaprenyl-6-methoxy-1,4-benzoquinone + S-Adenosyl-L-methionine <=> 2-Octaprenyl-3-methyl-6-methoxy-1,4-benzoquinone + S-Adenosyl-L-homocysteine (R04990). Catalysed by demethylmenaquinone methyltransferase / 2-methoxy-6-polyprenyl-1,4-benzoquinol methylase: JJJ15_04740.
* dTDP-6-deoxy-beta-L-talose <=> dTDP-L-rhamnose (R10279, EC 5.1.3.25). Catalysed by dTDP-L-rhamnose 4-epimerase: JJJ15_03685.
* Very-long-chain acyl-CoA <=> Very-long-chain alpha-carboxyacyl-CoA. ATP + Very-long-chain acyl-CoA + HCO3- <=> ADP + Orthophosphate + Very-long-chain alpha-carboxyacyl-CoA (R13256, EC 6.4.1.-). Catalysed by acetyl-CoA/propionyl-CoA/long-chain acyl-CoA carboxylase, biotin carboxylase, biotin carboxyl carrier protein: JJJ15_00865.
* UDP-glucose <=> D-Glucose 1-phosphate. UTP + D-Glucose 1-phosphate <=> Diphosphate + UDP-glucose (R00289, EC 2.7.7.9). Catalysed by UTP--glucose-1-phosphate uridylyltransferase: JJJ15_00805.
* D-Fructose <=> D-Fructose 6-phosphate. ATP + D-Fructose <=> ADP + D-Fructose 6-phosphate (R00760, EC 2.7.1.4). Catalysed by fructokinase: JJJ15_08245.
* Sucrose <=> D-Fructose. Sucrose + H2O <=> D-Fructose + D-Glucose (R00801, EC 3.2.1.20, 3.2.1.26). Catalysed by alpha-glucosidase: JJJ15_12745; beta-fructofuranosidase: JJJ15_00455.
* Enzyme N6-(dihydrolipoyl)lysine + NAD+ <=> Enzyme N6-(lipoyl)lysine + NADH + H+ (R07618, EC 1.8.1.4). Catalysed by dihydrolipoyl dehydrogenase: lpdA.
* Sinigrin-6-phosphate + H2O <=> Allyl isothiocyanate + Sulfate + D-Glucose 6-phosphate (R13792, EC 3.2.1.86). Catalysed by 6-phospho-beta-glucosidase: JJJ15_00755.

Other genes on the map
* JJJ15_10235: pyruvate, phosphate dikinase [K01006; EC 2.7.9.1]

Name of this pathway: Biosynthesis of secondary metabolites - Actinomyces sp. HMT897
KEGG pathway acth01110

Modules complete in this genome
* Valine/isoleucine biosynthesis, pyruvate => valine / 2-oxobutanoate => isoleucine (M00019)
* Cysteine biosynthesis, serine => cysteine (M00021)
* Shikimate pathway, phosphoenolpyruvate + erythrose-4P => chorismate (M00022)
* C10-C20 isoprenoid biosynthesis, bacteria (M00364)
* C10-C20 isoprenoid biosynthesis, archaea (M00365)
* Histidine biosynthesis, PRPP => histidine (M00026)
* Threonine biosynthesis, aspartate => homoserine => threonine (M00018)
* C5 isoprenoid biosynthesis, non-mevalonate pathway (M00096)
* Leucine biosynthesis, 2-oxoisovalerate => 2-oxoisocaproate (M00432)
* dTDP-L-Rha biosynthesis, Glc-1P => dTDP-L-Rha (M00793)
